Unassigned in Bacillus thuringiensis IBL 4222
Subsystem of AGORA2 Bacillus thuringiensis IBL 4222, a genome-scale metabolic model of Bacillus thuringiensis IBL 4222, version 2.01. It holds 5 reactions and 9 genes.

1. Propanoate:CoA ligase (AMP-forming) irreversible
   ATP + H+ + Propionate => Propinol adenylate + Diphosphate  (cytosol)
   Genes: BTHUR0014_RS21645

2. Propinol Adenylate:Coa Ligase (AMP-Forming) Ec:6.2.1.17 Ec:6.2.1.1
   Propinol adenylate + CoA <=> AMP + H+ + Propanoyl-CoA  (cytosol)
   Genes: BTHUR0014_RS21645
   MetaNetX MNXR5630

3. ATP:(R)-Glycerate 3-Phosphotransferase Ec:2.7.1.31
   ATP + D-glycerate => 3-Phospho-D-glycerate + ADP + H+  (cytosol)
   Genes: BTHUR0014_RS03635 or BTHUR0014_RS01380 or BTHUR0014_RS12285 or BTHUR0014_RS10320 or BTHUR0014_RS06450 or BTHUR0014_RS00770
   MetaNetX MNXR2756

4. Isocitrate:NADP+ Oxidoreductase (Decarboxylating) Ec:1.1.1.42
   Isocitrate + NADP+ <=> oxalatosuccinate(3-) + H+ + NADPH  (cytosol)
   Genes: BTHUR0014_RS21360 or BTHUR0014_RS33620
   KEGG R01899; MetaNetX MNXR105340

5. Oxalosuccinate:NADP+ Oxidoreductase (Decarboxylating) Ec:1.1.1.42
   oxalatosuccinate(3-) + H+ => 2-Oxoglutarate + CO2  (cytosol)
   Genes: BTHUR0014_RS21360 or BTHUR0014_RS33620
   KEGG R00268; MetaNetX MNXR105305

Genes: BTHUR0014_RS21360, BTHUR0014_RS33620, BTHUR0014_RS21645, BTHUR0014_RS03635, BTHUR0014_RS01380, BTHUR0014_RS12285, BTHUR0014_RS10320, BTHUR0014_RS06450, BTHUR0014_RS00770